One subsystem of 1208_or_mb1_mdr_rdr_dp_mb2_lib_bz_fix (JorgeAEP/JorgeEspejel_MasterThesis), a genome-scale metabolic model of an organism or community that the file does not name: 4 reactions and 1 gene.
The model file names no subsystems; reactions are grouped by the subsystem or pathway that their identifiers have in BiGG, VMH, KEGG or MetaCyc, so a group may be only a fragment of its pathway.

1. Urate oxidase, EC 1.7.3.3
   H2O + O2 + Urate => 5-Hydroxyisourate + Hydrogen peroxide + H+  (cytosol)

2. Hydroxyisourate hydrolase, EC 3.5.2.17
   5-Hydroxyisourate + H2O <=> 5-Hydroxy-2-oxo-4-ureido-2,5-dihydro-1H-imidazole-5-carboxylate  (cytosol)

3. 2 oxo 4 hydroxy 4 carboxy 5 ureidoimidazoline decarboxylase  alltn R producing
   5-Hydroxy-2-oxo-4-ureido-2,5-dihydro-1H-imidazole-5-carboxylate + H+ => Allantoin + CO2  (cytosol)
   Genes: none (spontaneous)

4. Allantoin racemase
   Allantoin (alltn__R_c) <=> Allantoin (alltn_c)  (cytosol)
   Genes: GJPKOK_00769

Subsystem: Alternate Carbon and Nitrogen source, Nucleotide Metabolism